Cardiolipin Biosynthesis CL(18:0/18:1(9Z)/18:1(9Z)/18:1(9Z)) (SMP0093646, PW094667)

Organism: Rattus norvegicus
Category: Metabolic

Summary:
Cardiolipin (CL) is an important component of the inner mitochondrial membrane where it constitutes about 20% of the total lipid composition. It is essential for the optimal function of numerous enzymes that are involved in mitochondrial energy metabolism (Wikipedia). Cardiolipin biosynthesis occurs mainly in the mitochondria, but there also exists an alternative synthesis route for CDP-diacylglycerol that takes place in the endoplasmic reticulum. This second route may supplement this pathway. All membrane-localized enzymes are coloured dark green in the image. First, dihydroxyacetone phosphate (or glycerone phosphate) from glycolysis is used by the cytosolic enzyme glycerol-3-phosphate dehydrogenase [NAD(+)] to synthesize sn-glycerol 3-phosphate. Second, the mitochondrial outer membrane enzyme glycerol-3-phosphate acyltransferase esterifies an acyl-group to the sn-1 position of sn-glycerol 3-phosphate to form 1-acyl-sn-glycerol 3-phosphate (lysophosphatidic acid or LPA). Third, the enzyme 1-acyl-sn-glycerol-3-phosphate acyltransferase converts LPA into phosphatidic acid (PA or 1,2-diacyl-sn-glycerol 3-phosphate) by esterifying an acyl-group to the sn-2 position of the glycerol backbone. PA is then transferred to the inner mitochondrial membrane to continue cardiolipin synthesis. Fourth, magnesium-dependent phosphatidate cytidylyltransferase catalyzes the conversion of PA into CDP-diacylglycerol. Fifth, CDP-diacylglycerol--glycerol-3-phosphate 3-phosphatidyltransferase synthesizes phosphatidylglycerophosphate (PGP). Sixth, phosphatidylglycerophosphatase and protein-tyrosine phosphatase dephosphorylates PGP to form phosphatidylglycerol (PG). Last, cardiolipin synthase catalyzes the synthesis of cardiolipin by transferring a phosphatidyl group from a second CDP-diacylglycerol to PG. It requires a divalent metal cation cofactor.

Proteins:
Phosphatidate cytidylyltransferase (Cds2, G3V8W2); Phosphatidylglycerophosphatase and protein-tyrosine phosphatase 1 (Ptpmt1, G3V7B6); CDP-diacylglycerol--glycerol-3-phosphate 3-phosphatidyltransferase (Pgs1, D4A5W8); Cardiolipin synthase (CMP-forming) (Crls1, Q5U2V5); Glycerol-3-phosphate dehydrogenase [NAD(+)] (Gpd1l, D3ZAP9); Glycerol-3-phosphate acyltransferase 2, mitochondrial (Gpat2, D3ZI76); 1-acylglycerol-3-phosphate O-acyltransferase 1

Metabolites:
CDP-DG(18:0/18:1(9Z)); CDP-DG(18:1(9Z)/18:1(9Z)); CL(18:0/18:1(9Z)/18:1(9Z)/18:1(9Z)); Coenzyme A; Cytidine monophosphate; Cytidine triphosphate; Dihydroxyacetone phosphate; Glycerol 3-phosphate; Hydrogen Ion; LPA(18:0/0:0); NAD; NADH; Oleoyl-CoA; PA(18:0/18:1(9Z)); PG(18:0/18:1(9Z)); PGP(18:0/18:1(9Z)); Phosphate; Pyrophosphate; Stearoyl-CoA; Water

Steps:
1. NADH + Dihydroxyacetone phosphate + Hydrogen Ion => NAD + Glycerol 3-phosphate; enzyme: Glycerol-3-phosphate dehydrogenase [NAD(+)], cytoplasmic (Gpd1l)
2. Stearoyl-CoA + Glycerol 3-phosphate => Coenzyme A + LPA(18:0/0:0); enzyme: Glycerol-3-phosphate acyltransferase 2, mitochondrial (Gpat2)
3. LPA(18:0/0:0) + Oleoyl-CoA => Coenzyme A + PA(18:0/18:1(9Z)); enzyme: 1-acylglycerol-3-phosphate O-acyltransferase 1
4. Transport: PA(18:0/18:1(9Z)) [Mitochondrial Outer Membrane] => PA(18:0/18:1(9Z)) [Mitochondrial Inner Membrane]
5. Cytidine triphosphate + PA(18:0/18:1(9Z)) => CDP-DG(18:0/18:1(9Z)) + Pyrophosphate; enzyme: Phosphatidate cytidylyltransferase (Cds2); EC 2.7.7.41
6. CDP-DG(18:0/18:1(9Z)) + Glycerol 3-phosphate => Cytidine monophosphate + PGP(18:0/18:1(9Z)); enzyme: CDP-diacylglycerol--glycerol-3-phosphate 3-phosphatidyltransferase (Pgs1); EC 2.7.8.5
7. Water + PGP(18:0/18:1(9Z)) => PG(18:0/18:1(9Z)) + Phosphate; enzyme: Phosphatidylglycerophosphatase and protein-tyrosine phosphatase 1 (Ptpmt1)
8. PG(18:0/18:1(9Z)) + CDP-DG(18:1(9Z)/18:1(9Z)) => Cytidine monophosphate + CL(18:0/18:1(9Z)/18:1(9Z)/18:1(9Z)); enzyme: Cardiolipin synthase (CMP-forming) (Crls1)

Linked pathways:
Glycolysis via Dihydroxyacetone phosphate